One subsystem of SRR9206107.asm1 (Gibbons-Lab/2021_microbiome_course_data), a genome-scale metabolic model of an organism or community that the file does not name: 7 reactions and 7 genes.
The model file names no subsystems; reactions are grouped by the subsystem or pathway that their identifiers have in BiGG, VMH, KEGG or MetaCyc, so a group may be only a fragment of its pathway.

- ATP + CoA + Hexadecanoate (n-C16:0) -> AMP + Palmitoyl-CoA (n-C16:0CoA) + Diphosphate in the cytosol. Fatty acid  CoA ligase  hexadecanoate (EC 6.2.1.3), encoded by k141_100_121 or k141_100_150 or k141_106_77 or k141_15_44 or k141_1_78 or k141_31_70 or k141_7_22.
- ATP + CoA + Hexadecenoate (n-C16:1) -> AMP + Hexadecenoyl-CoA (n-C16:1CoA) + Diphosphate in the cytosol. Fatty acid  CoA ligase  hexadecenoate, encoded by k141_100_121 or k141_100_150 or k141_106_77 or k141_15_44 or k141_1_78 or k141_31_70 or k141_7_22.
- ATP + CoA + Octadecanoate (n-C18:0) -> AMP + Diphosphate + Stearoyl-CoA (n-C18:0CoA) in the cytosol. Fatty acid  CoA ligase  octadecanoate (EC 6.2.1.3), encoded by k141_100_121 or k141_100_150 or k141_106_77 or k141_15_44 or k141_31_70 or k141_7_22.
- ATP + CoA + Octadecenoate (n-C18:1) -> AMP + Octadecenoyl-CoA (n-C18:1CoA) + Diphosphate in the cytosol. Fatty acid  CoA ligase  octadecenoate, encoded by k141_100_121 or k141_100_150 or k141_106_77 or k141_15_44 or k141_1_78 or k141_31_70 or k141_7_22.
- ATP + CoA + Vaccenic acid -> AMP + Diphosphate + Vaccenyl coenzyme A in the cytosol. Fatty-acid--CoA ligase, encoded by k141_100_121 or k141_100_150 or k141_106_77 or k141_15_44.
- ATP + CoA + Linoleic acid (all cis C18:2) n-6 -> AMP + Linoleic coenzyme A + Diphosphate in the cytosol. Linoleic acid:CoA ligase (AMP-forming) (EC 6.2.1.3), encoded by k141_100_121 or k141_100_150 or k141_106_77 or k141_15_44 or k141_31_70 or k141_7_22.
- ATP + CoA + Octanoate (n-C8:0) -> AMP + Octanoyl-CoA (n-C8:0CoA) + Diphosphate in the cytosol. Fatty-acid--CoA ligase (octanoate) (EC 6.2.1.3), encoded by k141_100_121 or k141_100_150 or k141_106_77 or k141_15_44 or k141_31_70 or k141_7_22.

Subsystem: Fatty acid activation